Accumulibacter_sp__SK-11_SEED_model (sandialabs/RetSynth): Pyrimidine metabolism
Organism: an organism or community that the file does not name
28 reactions and 29 genes.
The model file names no subsystems; reactions are grouped by the subsystem or pathway that their identifiers have in BiGG, VMH, KEGG or MetaCyc, so a group may be only a fragment of its pathway.

1. ATP:nucleoside-diphosphate phosphatransferase (rxn00117_c0), EC 2.7.4.6
   ATP + UDP <-> UTP + ADP  (cytosol_0)
   Genes: kb|g.215461.CDS.3185

2. UTP:ammonia ligase(ADP-forming) (rxn00410_c0), EC 6.3.4.2
   ATP + NH3 + UTP <-> 2 H+ + Phosphate + ADP + CTP  (cytosol_0)
   Genes: kb|g.215461.CDS.1652

3. ATP:nucleoside-diphosphate phosphatransferase (rxn00409_c0), EC 2.7.4.6
   ATP + CDP <-> ADP + CTP  (cytosol_0)
   Genes: kb|g.215461.CDS.3185

4. CTP aminohydrolase (rxn00407_c0), EC 3.5.4.13
   H+ + H2O + CTP -> NH3 + UTP  (cytosol_0)
   Genes: kb|g.215461.CDS.1463

5. UTP:ammonia ligase(ADP-forming) (rxn00412_c0), EC 6.3.4.2
   ATP + H2O + UTP + L-Glutamine -> 2 H+ + Phosphate + L-Glutamate + ADP + CTP  (cytosol_0)
   Genes: kb|g.215461.CDS.1652

6. ATP:nucleoside-diphosphate phosphatransferase (rxn01673_c0), EC 2.7.4.6
   ATP + dCDP <-> dCTP + ADP  (cytosol_0)
   Genes: kb|g.215461.CDS.3185

7. dCTP aminohydrolase (rxn01672_c0), EC 3.5.4.13
   H+ + H2O + dCTP <-> dUTP + NH3  (cytosol_0)
   Genes: kb|g.215461.CDS.1463

8. ATP:nucleoside-diphosphate phosphatransferase (rxn01678_c0), EC 2.7.4.6
   ATP + dUDP <-> dUTP + ADP  (cytosol_0)
   Genes: kb|g.215461.CDS.3185

9. UMP:pyrophosphate phosphoribosyltransferase (rxn00711_c0), EC 2.4.2.9
   Uracil + PRPP -> UMP + PPi  (cytosol_0)
   Genes: kb|g.215461.CDS.727 and kb|g.215461.CDS.727

10. Uridine 5'-monophosphate phosphohydrolase (rxn00708_c0), EC 3.1.3.5
   UMP + H2O <-> Uridine + H+ + Phosphate  (cytosol_0)
   Genes: kb|g.215461.CDS.3402

11. ATP:nucleoside-phosphate phosphotransferase (rxn00119_c0), EC 2.7.4.14
   UMP + ATP <-> UDP + ADP  (cytosol_0)
   Genes: kb|g.215461.CDS.1158

12. Uracil hydro-lyase (adding D-ribose 5-phosphate) (rxn00776_c0), EC 4.2.1.70
   Uracil + ribose-5-phosphate -> H2O + Pseudouridine 5'-phosphate  (cytosol_0)
   Genes: ((kb|g.215461.CDS.617 or kb|g.215461.CDS.598 or kb|g.215461.CDS.568) and kb|g.215461.CDS.1002) or (unknown gene and kb|g.215461.CDS.1856 and kb|g.215461.CDS.1692 and kb|g.215461.CDS.297 and kb|g.215461.CDS.1669 and kb|g.215461.CDS.3796)

13. (S)-Dihydroorotate:oxygen oxidoreductase (rxn01360_c0), EC 1.3.99.11
   S-Dihydroorotate + O2 -> Orotate + H2O2  (cytosol_0)
   Genes: kb|g.215461.CDS.1666

14. Orotidine-5'-phosphate:pyrophosphate phosphoribosyltransferase (rxn01362_c0), EC 2.4.2.10
   Orotate + PRPP -> PPi + Orotidylic acid  (cytosol_0)
   Genes: kb|g.215461.CDS.1680

15. Orotidine-5'-phosphate carboxy-lyase (rxn00710_c0), EC 4.1.1.23
   H+ + Orotidylic acid -> UMP + CO2  (cytosol_0)
   Genes: kb|g.215461.CDS.1327

16. Cytidine-5'-monophosphate phosphohydrolase (rxn00363_c0), EC 3.1.3.5
   H2O + CMP -> Cytidine + H+ + Phosphate  (cytosol_0)
   Genes: kb|g.215461.CDS.3402

17. 2'-Deoxycytidine 5'-monophosphate phosphohydrolase (rxn01218_c0), EC 3.1.3.5
   dCMP + H2O -> H+ + Phosphate + Deoxycytidine  (cytosol_0)
   Genes: kb|g.215461.CDS.3402

18. 5,10-Methylenetetrahydrofolate:dUMP C-methyltransferase (rxn01520_c0), EC 2.1.1.45
   dUMP + 5-10-Methylenetetrahydrofolate -> Dihydrofolate + dTMP  (cytosol_0)
   Genes: kb|g.215461.CDS.548

19. ATP:dTMP phosphotransferase (rxn01513_c0), EC 2.7.4.9
   ATP + dTMP <-> dTDP + ADP  (cytosol_0)
   Genes: kb|g.215461.CDS.3716 or kb|g.215461.CDS.450

20. ATP:nucleoside-diphosphate phosphatransferase (rxn01512_c0), EC 2.7.4.6
   ATP + dTDP <-> TTP + ADP  (cytosol_0)
   Genes: kb|g.215461.CDS.3185

21. Thymidylate 5'-phosphohydrolase (rxn01145_c0), EC 3.1.3.5
   H2O + dTMP -> H+ + Thymidine + Phosphate  (cytosol_0)
   Genes: kb|g.215461.CDS.3402

22. Thymidine:orthophosphate deoxyribosyltransferase (rxn01146_c0), EC 2.4.2.4
   H+ + Thymidine + Phosphate <-> Thymine + deoxyribose-1-phosphate  (cytosol_0)
   Genes: kb|g.215461.CDS.66

23. (S)-Dihydroorotate amidohydrolase (rxn01465_c0), EC 3.5.2.3
   H2O + S-Dihydroorotate <-> H+ + N-Carbamoyl-L-aspartate  (cytosol_0)
   Genes: kb|g.215461.CDS.614 or kb|g.215461.CDS.143

24. 5'-nucleotidase (dUMP) (rxn01521_c0), EC 3.1.3.5
   H2O + dUMP <-> Deoxyuridine + H+ + Phosphate  (cytosol_0)
   Genes: kb|g.215461.CDS.3402

25. Carbon-dioxide:L-glutamine amido-ligase (ADP-forming, (rxn00414_c0), EC 6.3.5.5
   2 ATP + H2O + L-Glutamine + H2CO3 -> H+ + Phosphate + Carbamoylphosphate + L-Glutamate + 2 ADP  (cytosol_0)
   Genes: kb|g.215461.CDS.564 and (kb|g.215461.CDS.937 or kb|g.215461.CDS.394)

26. Carbamoyl-phosphate:L-aspartate carbamoyltransferase (rxn01018_c0), EC 2.1.3.2
   L-Aspartate + Carbamoylphosphate -> 2 H+ + Phosphate + N-Carbamoyl-L-aspartate  (cytosol_0)
   Genes: kb|g.215461.CDS.838

27. TRDR (rxn05289_c0), EC 1.8.1.9
   trdox + H+ + NADPH <-> NADP + trdrd  (cytosol_0)
   Genes: kb|g.215461.CDS.1574

28. ATP:dTMP phosphotransferase (rxn01517_c0), EC 2.7.4.9
   ATP + dUMP <-> dUDP + ADP  (cytosol_0)
   Genes: kb|g.215461.CDS.1158

Genes: kb|g.215461.CDS.3185, kb|g.215461.CDS.838, kb|g.215461.CDS.1327, kb|g.215461.CDS.1652, kb|g.215461.CDS.727, kb|g.215461.CDS.617, kb|g.215461.CDS.598, kb|g.215461.CDS.568, kb|g.215461.CDS.1002, kb|g.215461.CDS.1856, kb|g.215461.CDS.1692, kb|g.215461.CDS.297, kb|g.215461.CDS.1669, kb|g.215461.CDS.3796, kb|g.215461.CDS.1666, kb|g.215461.CDS.3402, kb|g.215461.CDS.3716, kb|g.215461.CDS.450, kb|g.215461.CDS.548, kb|g.215461.CDS.614, kb|g.215461.CDS.143, kb|g.215461.CDS.66, kb|g.215461.CDS.1463, kb|g.215461.CDS.564, kb|g.215461.CDS.937, kb|g.215461.CDS.394, kb|g.215461.CDS.1158, kb|g.215461.CDS.1574, kb|g.215461.CDS.1680